DP (cumbof/muODE): cob(II)yrinate a,c-diamide biosynthesis II (late cobalt incorporation)
Organism: an organism or community that the file does not name
4 reactions and 3 genes.

- 2 S-Adenosyl-L-methionine + UroporphyrinogenIII ⇌ H+ + 2 S-Adenosyl-homocysteine + Precorrin 2 in the cytosol. S-Adenosyl-L-methionine:uroporphyrin-III C-methyltransferase (EC 2.1.1.107), encoded by DS996359_1_274. KEGG R03194; MetaNetX MNXR105137.
- S-Adenosyl-L-methionine + UroporphyrinogenIII ⇌ H+ + S-Adenosyl-homocysteine + Precorrin 1 in the cytosol. S-adenosyl-L-methionine:uroporphyrinogen-III C-methyltransferase (EC 2.1.1.107), encoded by DS996359_1_274. KEGG R07237; MetaNetX MNXR110922.
- S-Adenosyl-L-methionine + Precorrin 1 ⇌ S-Adenosyl-homocysteine + Precorrin 2 in the cytosol. S-adenosyl-L-methionine:precorrin-1 C-methyltransferase (EC 2.1.1.107), encoded by DS996359_1_274. KEGG R07238; MetaNetX MNXR110923.
- 2 H2O + 2 ATP + 2 L-Glutamine + Hydrogenobyrinate → 2 Phosphate + 2 H+ + 2 ADP + 2 L-Glutamate + Hydrogenobyrinate diamide in the cytosol. rxn06887 (EC 6.3.5.9), encoded by DS996351_1_272 or DS996359_1_288.

Genes: DS996359_1_274, DS996351_1_272, DS996359_1_288